Pathway: Metabolic pathways - Thalassolituus oleivorans MIL-1 (part 4 of 7)
KEGG pathway tol01100
Organism: Thalassolituus oleivorans MIL-1 (Prokaryotes > Bacteria > other Gammaproteobacteria > Thalassolituus)
Derived from the reference map by orthology, which does not show that the pathway is active here.

[Proline degradation, proline => glutamate (module M00970, complete in this genome)]
(3) L-Glutamate 5-semialdehyde <=> L-Glutamate. L-Glutamate 5-semialdehyde + NADP+ + H2O <=> L-Glutamate + NADPH + H+ (R13148, EC 1.2.1.88). Catalysed by RHH-type transcriptional regulator, proline utilization regulon repressor / proline dehydrogenase / delta 1-pyrroline-5-carboxylate dehydrogenase: TOL_2050.

[GDP-L-Fuc biosynthesis, GDP-Man => GDP-L-Fuc (module M01016, complete in this genome)]
(1) GDP-mannose <=> GDP-4-dehydro-6-deoxy-D-mannose. GDP-mannose <=> GDP-4-dehydro-6-deoxy-D-mannose + H2O (R00888, EC 4.2.1.47). Catalysed by GDPmannose 4,6-dehydratase: TOL_2566.
(2) GDP-4-dehydro-6-deoxy-D-mannose <=> GDP-L-fucose. GDP-L-fucose + NADP+ <=> GDP-4-dehydro-6-deoxy-D-mannose + NADPH + H+ (R05692, EC 1.1.1.271). Catalysed by GDP-L-fucose synthase: TOL_2565.

[UDP-GlcA/GalA biosynthesis, UDP-Glc => UDP-GlcA => UDP-GalA (module M00999, complete in this genome)]
(1) UDP-glucose <=> UDP-glucuronate. UDP-glucose + H2O + 2 NAD+ <=> UDP-glucuronate + 2 NADH + 2 H+ (R00286, EC 1.1.1.22). Catalysed by UDPglucose 6-dehydrogenase: TOL_1764, TOL_2538.
(2) UDP-glucuronate <=> UDP-D-galacturonate (R01385, EC 5.1.3.6). Catalysed by UDP-glucuronate 4-epimerase: TOL_1903.

[Pentose phosphate pathway (Pentose phosphate cycle) (module M00004, partly present)]
(1) beta-D-Glucose 6-phosphate <=> D-Glucono-1,5-lactone 6-phosphate. Reaction R02736 (TOL_2115), as in step 1 of module M00008. Alternatively: beta-D-Glucose 6-phosphate + NAD+ <=> D-Glucono-1,5-lactone 6-phosphate + NADH + H+ (R10907, EC 1.1.1.363). Catalysed by glucose-6-phosphate 1-dehydrogenase: TOL_2115.
(2) D-Glucono-1,5-lactone 6-phosphate <=> 6-Phospho-D-gluconate. Reaction R02035 (TOL_2114), as in step 2 of module M00008.
(3) 6-Phospho-D-gluconate <=> D-Ribulose 5-phosphate. Reaction R01528 or R10221. No gene is listed for this step.
(4) D-Ribulose 5-phosphate <=> D-Xylulose 5-phosphate. Reaction R01529 (TOL_2698), as in step 4 of module M00007.
(5) From the product of step 3: D-Ribulose 5-phosphate <=> D-Ribose 5-phosphate. Reaction R01056 (TOL_3557), as in step 5 of module M00007.
(6) D-Ribose 5-phosphate + D-Xylulose 5-phosphate <=> Sedoheptulose 7-phosphate + D-Glyceraldehyde 3-phosphate. Reaction R01641 (TOL_3161), as in step 3 of module M00007.
(7) Sedoheptulose 7-phosphate + D-Glyceraldehyde 3-phosphate <=> D-Erythrose 4-phosphate + D-Fructose 6-phosphate. Reaction R08575 (TOL_1805), as in step 2 of module M00007.
(8) D-Erythrose 4-phosphate + D-Xylulose 5-phosphate <=> D-Fructose 6-phosphate + D-Glyceraldehyde 3-phosphate. Reaction R01067 (TOL_3161), as in step 1 of module M00007.
(9) D-Fructose 6-phosphate <=> alpha-D-Glucose 6-phosphate. alpha-D-Glucose 6-phosphate <=> D-Fructose 6-phosphate (R13199, EC 5.3.1.9). Catalysed by glucose-6-phosphate isomerase: TOL_3006.
(10) alpha-D-Glucose 6-phosphate <=> beta-D-Glucose 6-phosphate (R02739, EC 5.1.3.15, 5.3.1.9). Catalysed by glucose-6-phosphate 1-epimerase: TOL_2401; glucose-6-phosphate isomerase: TOL_3006.

[KDO2-lipid A biosynthesis, Raetz pathway, LpxL-LpxM type (module M00060, partly present)]
(1) UDP-N-acetyl-alpha-D-glucosamine <=> UDP-3-O-(3-hydroxytetradecanoyl)-N-acetylglucosamine. (3R)-3-Hydroxytetradecanoyl-[acyl-carrier protein] + UDP-N-acetyl-alpha-D-glucosamine <=> Acyl-carrier protein + UDP-3-O-(3-hydroxytetradecanoyl)-N-acetylglucosamine (R04567, EC 2.3.1.129). Catalysed by UDP-N-acetylglucosamine acyltransferase: lpxA (TOL_2434).
(2) UDP-3-O-(3-hydroxytetradecanoyl)-N-acetylglucosamine <=> UDP-3-O-(3-hydroxytetradecanoyl)-D-glucosamine. UDP-3-O-(3-hydroxytetradecanoyl)-N-acetylglucosamine + H2O <=> UDP-3-O-(3-hydroxytetradecanoyl)-D-glucosamine + Acetate (R04587, EC 3.5.1.108). Catalysed by UDP-3-O-[3-hydroxymyristoyl] N-acetylglucosamine deacetylase: lpxC (TOL_0808).
(3) UDP-3-O-(3-hydroxytetradecanoyl)-D-glucosamine <=> UDP-2,3-bis(3-hydroxytetradecanoyl)glucosamine. UDP-3-O-(3-hydroxytetradecanoyl)-D-glucosamine + (3R)-3-Hydroxytetradecanoyl-[acyl-carrier protein] <=> UDP-2,3-bis(3-hydroxytetradecanoyl)glucosamine + Acyl-carrier protein (R04550, EC 2.3.1.191). Catalysed by UDP-3-O-[3-hydroxymyristoyl] glucosamine N-acyltransferase: lpxD (TOL_2436).
(4) UDP-2,3-bis(3-hydroxytetradecanoyl)glucosamine <=> Lipid X. UDP-2,3-bis(3-hydroxytetradecanoyl)glucosamine + H2O <=> UMP + Lipid X (R04549, EC 3.6.1.54). Catalysed by UDP-2,3-diacylglucosamine hydrolase: TOL_1873.
(5) UDP-2,3-bis(3-hydroxytetradecanoyl)glucosamine + Lipid X <=> Lipid A disaccharide. UDP-2,3-bis(3-hydroxytetradecanoyl)glucosamine + Lipid X <=> UDP + Lipid A disaccharide (R04606, EC 2.4.1.182). Catalysed by lipid-A-disaccharide synthase: TOL_2433.
(6) Lipid A disaccharide <=> 2,3,2'3'-Tetrakis(3-hydroxytetradecanoyl)-D-glucosaminyl-1,6-beta-D-glucosamine 1,4'-bisphosphate. ATP + Lipid A disaccharide <=> ADP + 2,3,2'3'-Tetrakis(3-hydroxytetradecanoyl)-D-glucosaminyl-1,6-beta-D-glucosamine 1,4'-bisphosphate (R04657, EC 2.7.1.130). Catalysed by tetraacyldisaccharide 4'-kinase: TOL_1877.
(7) 2,3,2'3'-Tetrakis(3-hydroxytetradecanoyl)-D-glucosaminyl-1,6-beta-D-glucosamine 1,4'-bisphosphate <=> 3-Deoxy-D-manno-octulosonyl-lipid IV(A). 2,3,2'3'-Tetrakis(3-hydroxytetradecanoyl)-D-glucosaminyl-1,6-beta-D-glucosamine 1,4'-bisphosphate + CMP-3-deoxy-D-manno-octulosonate <=> 3-Deoxy-D-manno-octulosonyl-lipid IV(A) + CMP (R04658, EC 2.4.99.12). Catalysed by 3-deoxy-D-manno-octulosonic-acid transferase: TOL_0034.
(8) 3-Deoxy-D-manno-octulosonyl-lipid IV(A) <=> KDO2-lipid IVA. 3-Deoxy-D-manno-octulosonyl-lipid IV(A) + CMP-3-deoxy-D-manno-octulosonate <=> KDO2-lipid IVA + CMP (R05074, EC 2.4.99.13). Catalysed by 3-deoxy-D-manno-octulosonic-acid transferase: TOL_0034.
(9) KDO2-lipid IVA <=> Lauroyl-KDO2-lipid IV(A). Dodecanoyl-[acyl-carrier protein] + KDO2-lipid IVA <=> Lauroyl-KDO2-lipid IV(A) + Acyl-carrier protein (R05146, EC 2.3.1.241). Catalysed by Kdo2-lipid IVA lauroyltransferase/acyltransferase: TOL_0037, TOL_0131.
(10) Lauroyl-KDO2-lipid IV(A) <=> KDO2-lipid A. Reaction R05075. No gene is listed for this step.

[Reductive citrate cycle (Arnon-Buchanan cycle) (module M00173, partly present)]
(1) Acetyl-CoA <=> Pyruvate. Reaction R01196 or R10866. No gene is listed for this step.
(2) Pyruvate <=> Phosphoenolpyruvate. ATP + Pyruvate + H2O <=> AMP + Phosphoenolpyruvate + Orthophosphate (R00199, EC 2.7.9.2). Catalysed by pyruvate, water dikinase: TOL_1629.
(3) Phosphoenolpyruvate <=> Oxaloacetate. Orthophosphate + Oxaloacetate <=> H2O + Phosphoenolpyruvate + CO2 (R00345, EC 4.1.1.31). Catalysed by phosphoenolpyruvate carboxylase: TOL_0931.
  Alternative to steps 2-3: Pyruvate <=> Oxaloacetate. ATP + Pyruvate + HCO3- <=> ADP + Orthophosphate + Oxaloacetate (R00344, EC 6.4.1.1). Catalysed by pyruvate carboxylase subunit A: TOL_3176; pyruvate carboxylase subunit B: TOL_3175.
(4) Oxaloacetate <=> (S)-Malate. Reaction R00342. No gene is listed for this step.
(5) (S)-Malate <=> Fumarate. Reaction R01082 (TOL_0619, TOL_3154), as in step 9 of module M00009.
(6) Fumarate <=> Succinate. Reaction R02164 (TOL_1492, TOL_1493, TOL_1490, TOL_1491), as in step 8 of module M00009.
(7) Succinate <=> Succinyl-CoA. Reaction R00405 (TOL_1498, TOL_1497), as in step 7 of module M00009.
(8) Succinyl-CoA <=> 2-Oxoglutarate. Reaction R01197. No gene is listed for this step.
(9) 2-Oxoglutarate <=> Isocitrate. Reaction R00267 (TOL_1798), as in step 3 of module M00009.
(10) Isocitrate <=> cis-Aconitate. Reaction R01900 (TOL_1956, TOL_1693, TOL_1963), as in step 2 of module M00009.
(11) cis-Aconitate <=> Citrate. Reaction R01325 (TOL_1956, TOL_1693, TOL_1963), as in step 2 of module M00009.
(12) Citrate <=> (3S)-Citryl-CoA. Reaction R01322. No gene is listed for this step.
(13) (3S)-Citryl-CoA <=> Oxaloacetate + Acetyl-CoA. Reaction R00354. No gene is listed for this step.

[Pimeloyl-ACP biosynthesis, BioC-BioH pathway, malonyl-ACP => pimeloyl-ACP (module M00572, partly present)]
(1) Malonyl-[acyl-carrier protein] <=> Malonyl-[acp] methyl ester. S-Adenosyl-L-methionine + Malonyl-[acyl-carrier protein] <=> S-Adenosyl-L-homocysteine + Malonyl-[acp] methyl ester (R09543, EC 2.1.1.197). Catalysed by malonyl-CoA O-methyltransferase: TOL_0779.
(2) Malonyl-[acp] methyl ester <=> 3-Ketoglutaryl-[acp] methyl ester. Malonyl-[acp] methyl ester + Malonyl-[acyl-carrier protein] <=> 3-Ketoglutaryl-[acp] methyl ester + CO2 + Acyl-carrier protein (R10115, EC 2.3.1.41). Catalysed by 3-oxoacyl-[acyl-carrier-protein] synthase I: TOL_1476.
(3) 3-Ketoglutaryl-[acp] methyl ester <=> 3-Hydroxyglutaryl-[acp] methyl ester. 3-Ketoglutaryl-[acp] methyl ester + NADPH + H+ <=> 3-Hydroxyglutaryl-[acp] methyl ester + NADP+ (R10116, EC 1.1.1.100). Catalysed by 3-oxoacyl-[acyl-carrier protein] reductase: TOL_0712, TOL_1239, TOL_1648.
(4) 3-Hydroxyglutaryl-[acp] methyl ester <=> Enoylglutaryl-[acp] methyl ester. 3-Hydroxyglutaryl-[acp] methyl ester <=> Enoylglutaryl-[acp] methyl ester + H2O (R10117, EC 4.2.1.59). Catalysed by 3-hydroxyacyl-[acyl-carrier-protein] dehydratase: TOL_2435.
(5) Enoylglutaryl-[acp] methyl ester <=> Glutaryl-[acp] methyl ester. Enoylglutaryl-[acp] methyl ester + NADPH + H+ <=> Glutaryl-[acp] methyl ester + NADP+ (R10118, EC 1.3.1.10). Catalysed by enoyl-[acyl-carrier protein] reductase I: TOL_1847.
(6) Glutaryl-[acp] methyl ester <=> 3-Ketopimeloyl-[acp] methyl ester. Glutaryl-[acp] methyl ester + Malonyl-[acyl-carrier protein] <=> 3-Ketopimeloyl-[acp] methyl ester + CO2 + Acyl-carrier protein (R10119, EC 2.3.1.41). Catalysed by 3-oxoacyl-[acyl-carrier-protein] synthase I: TOL_1476.
(7) 3-Ketopimeloyl-[acp] methyl ester <=> 3-Hydroxypimeloyl-[acp] methyl ester. 3-Ketopimeloyl-[acp] methyl ester + NADPH + H+ <=> 3-Hydroxypimeloyl-[acp] methyl ester + NADP+ (R10120, EC 1.1.1.100). Catalysed by 3-oxoacyl-[acyl-carrier protein] reductase: TOL_0712, TOL_1239, TOL_1648.
(8) 3-Hydroxypimeloyl-[acp] methyl ester <=> Enoylpimeloyl-[acp] methyl ester. 3-Hydroxypimeloyl-[acp] methyl ester <=> Enoylpimeloyl-[acp] methyl ester + H2O (R10121, EC 4.2.1.59). Catalysed by 3-hydroxyacyl-[acyl-carrier-protein] dehydratase: TOL_2435.
(9) Enoylpimeloyl-[acp] methyl ester <=> Pimeloyl-[acyl-carrier protein] methyl ester. Enoylpimeloyl-[acp] methyl ester + NADPH + H+ <=> Pimeloyl-[acyl-carrier protein] methyl ester + NADP+ (R10122, EC 1.3.1.10). Catalysed by enoyl-[acyl-carrier protein] reductase I: TOL_1847.
(10) Pimeloyl-[acyl-carrier protein] methyl ester <=> Pimeloyl-[acyl-carrier protein]. Reaction R09725. No gene is listed for this step.

[Methionine salvage pathway (module M00034, partly present)]
(1) L-Methionine <=> S-Adenosyl-L-methionine. Orthophosphate + Diphosphate + S-Adenosyl-L-methionine <=> ATP + L-Methionine + H2O (R00177, EC 2.5.1.6). Catalysed by S-adenosylmethionine synthetase: TOL_0289.
(2) S-Adenosyl-L-methionine <=> S-Adenosylmethioninamine. S-Adenosyl-L-methionine + H+ <=> S-Adenosylmethioninamine + CO2 (R00178, EC 4.1.1.50). Catalysed by S-adenosylmethionine decarboxylase: TOL_0656.
(3) S-Adenosylmethioninamine <=> 5'-Methylthioadenosine. S-Adenosylmethioninamine + Putrescine <=> 5'-Methylthioadenosine + Spermidine (R01920, EC 2.5.1.16). Catalysed by spermidine synthase: TOL_0021, TOL_0066.
(4) 5'-Methylthioadenosine <=> 5-Methylthio-D-ribose. Reaction R01401. No gene is listed for this step.
(5) 5-Methylthio-D-ribose <=> S-Methyl-5-thio-D-ribose 1-phosphate. Reaction R04143. No gene is listed for this step.
  Alternative to steps 4-5: 5'-Methylthioadenosine <=> S-Methyl-5-thio-D-ribose 1-phosphate. 5'-Methylthioadenosine + Orthophosphate <=> Adenine + S-Methyl-5-thio-D-ribose 1-phosphate (R01402, EC 2.4.2.28). Catalysed by purine-nucleoside/S-methyl-5'-thioadenosine phosphorylase / adenosine deaminase: TOL_2862.
(6) S-Methyl-5-thio-D-ribose 1-phosphate <=> S-Methyl-5-thio-D-ribulose 1-phosphate (R04420, EC 5.3.1.23). Catalysed by methylthioribose-1-phosphate isomerase: TOL_3007.
(7) S-Methyl-5-thio-D-ribulose 1-phosphate <=> 2,3-Diketo-5-methylthiopentyl-1-phosphate. S-Methyl-5-thio-D-ribulose 1-phosphate <=> 2,3-Diketo-5-methylthiopentyl-1-phosphate + H2O (R07392, EC 4.2.1.109). Catalysed by methylthioribulose-1-phosphate dehydratase: TOL_3008.
(8) 2,3-Diketo-5-methylthiopentyl-1-phosphate <=> 2-Hydroxy-3-keto-5-methylthiopentenyl-1-phosphate. Reaction R07393. No gene is listed for this step.
(9) 2-Hydroxy-3-keto-5-methylthiopentenyl-1-phosphate <=> 1,2-Dihydroxy-5-(methylthio)pent-1-en-3-one. Reaction R07394. No gene is listed for this step.
  Alternative to steps 8-9: 2,3-Diketo-5-methylthiopentyl-1-phosphate <=> 1,2-Dihydroxy-5-(methylthio)pent-1-en-3-one. 2,3-Diketo-5-methylthiopentyl-1-phosphate + H2O <=> 1,2-Dihydroxy-5-(methylthio)pent-1-en-3-one + Orthophosphate (R07395, EC 3.1.3.77). Catalysed by enolase-phosphatase E1: TOL_3010.
(10) 1,2-Dihydroxy-5-(methylthio)pent-1-en-3-one <=> 4-Methylthio-2-oxobutanoic acid. 1,2-Dihydroxy-5-(methylthio)pent-1-en-3-one + Oxygen <=> 4-Methylthio-2-oxobutanoic acid + Formate (R07364, EC 1.13.11.54). Catalysed by 1,2-dihydroxy-3-keto-5-methylthiopentene dioxygenase: TOL_3009.
(11) 4-Methylthio-2-oxobutanoic acid => L-Methionine. Reaction R07396 or R12507. No gene is listed for this step.

[Ubiquinone biosynthesis, prokaryotes, chorismate (+ polyprenyl-PP) => ubiquinol (module M00117, partly present)]
(1) Chorismate <=> 4-Hydroxybenzoate. Reaction R01302. No gene is listed for this step.
(2) 4-Hydroxybenzoate + all-trans-Polyprenyl diphosphate <=> 4-Hydroxy-3-polyprenylbenzoate. all-trans-Polyprenyl diphosphate + 4-Hydroxybenzoate <=> 4-Hydroxy-3-polyprenylbenzoate + Diphosphate (R05000, EC 2.5.1.39). Catalysed by 4-hydroxybenzoate polyprenyltransferase: TOL_0160.
(3) 4-Hydroxy-3-polyprenylbenzoate <=> 2-Polyprenylphenol. 2-Polyprenylphenol + CO2 <=> 4-Hydroxy-3-polyprenylbenzoate (R04985, EC 4.1.1.98). Catalysed by 4-hydroxy-3-polyprenylbenzoate decarboxylase: TOL_3655; flavin prenyltransferase: TOL_0669.
(4) 2-Polyprenylphenol <=> 2-Polyprenyl-6-hydroxyphenol. 2-Polyprenylphenol + NADPH + H+ + Oxygen <=> 2-Polyprenyl-6-hydroxyphenol + NADP+ + H2O (R08768, EC 1.14.13.240). Catalysed by 2-polyprenylphenol 6-hydroxylase: TOL_3608.
(5) 2-Polyprenyl-6-hydroxyphenol <=> 2-Polyprenyl-6-methoxyphenol. 2-Polyprenyl-6-hydroxyphenol + S-Adenosyl-L-methionine <=> 2-Polyprenyl-6-methoxyphenol + S-Adenosyl-L-homocysteine (R08769, EC 2.1.1.222). Catalysed by 2-polyprenyl-6-hydroxyphenyl methylase / 3-demethylubiquinone-9 3-methyltransferase: TOL_2293.
(6) 2-Polyprenyl-6-methoxyphenol <=> 2-Methoxy-6-all-trans-polyprenyl-1,4-benzoquinol. 2-Polyprenyl-6-methoxyphenol + Oxygen <=> 2-Methoxy-6-all-trans-polyprenyl-1,4-benzoquinol + H2O (R12658, EC 1.14.13.-). Catalysed by 2-octaprenyl-6-methoxyphenol hydroxylase: TOL_3609.
(7) 2-Methoxy-6-all-trans-polyprenyl-1,4-benzoquinol <=> 5-Methoxy-2-methyl-3-(all-trans-polyprenyl)benzene-1,4-diol. S-Adenosyl-L-methionine + 2-Methoxy-6-all-trans-polyprenyl-1,4-benzoquinol <=> S-Adenosyl-L-homocysteine + 5-Methoxy-2-methyl-3-(all-trans-polyprenyl)benzene-1,4-diol (R09737, EC 2.1.1.201). Catalysed by demethylmenaquinone methyltransferase / 2-methoxy-6-polyprenyl-1,4-benzoquinol methylase: TOL_0239.
(8) 5-Methoxy-2-methyl-3-(all-trans-polyprenyl)benzene-1,4-diol <=> 3-Demethylubiquinol. 5-Methoxy-2-methyl-3-(all-trans-polyprenyl)benzene-1,4-diol + Reduced acceptor + Oxygen <=> 3-Demethylubiquinol + Acceptor + H2O (R12067, EC 1.14.99.60). Catalysed by 3-demethoxyubiquinol 3-hydroxylase: TOL_2859.
(9) 3-Demethylubiquinol <=> Ubiquinol. S-Adenosyl-L-methionine + 3-Demethylubiquinol <=> S-Adenosyl-L-homocysteine + Ubiquinol (R12657, EC 2.1.1.64). Catalysed by 2-polyprenyl-6-hydroxyphenyl methylase / 3-demethylubiquinone-9 3-methyltransferase: TOL_2293.

[Methionine biosynthesis, aspartate => homoserine => methionine (module M00017, partly present)]
(1) L-Aspartate <=> 4-Phospho-L-aspartate. Reaction R00480 (TOL_0447, TOL_3539), as in step 1 of module M00016.
(2) 4-Phospho-L-aspartate <=> L-Aspartate 4-semialdehyde. Reaction R02291 (TOL_1531), as in step 2 of module M00016.
(3) L-Aspartate 4-semialdehyde <=> L-Homoserine. Reaction R01773 (TOL_2405), as in step 3 of module M00018. Alternatively: Reaction R01775 (TOL_2405), as in step 3 of module M00018.
(4) L-Homoserine <=> O-Succinyl-L-homoserine. Succinyl-CoA + L-Homoserine <=> CoA + O-Succinyl-L-homoserine (R01777, EC 2.3.1.46). Catalysed by homoserine O-acetyltransferase/O-succinyltransferase: TOL_3531.
(5) O-Succinyl-L-homoserine <=> L-Cystathionine. Reaction R03260. No gene is listed for this step.
(6) From the product of step 3: L-Homoserine <=> O-Phospho-L-homoserine. Reaction R01771 (TOL_1620, TOL_0085), as in step 4 of module M00018.
(7) O-Phospho-L-homoserine <=> L-Cystathionine. Reaction R13363. No gene is listed for this step.
(8) L-Cystathionine <=> L-Homocysteine. Reaction R01286. No gene is listed for this step.
(9) L-Homocysteine <=> L-Methionine. 5-Methyltetrahydrofolate + L-Homocysteine <=> Tetrahydrofolate + L-Methionine (R00946, EC 2.1.1.13). Catalysed by 5-methyltetrahydrofolate--homocysteine methyltransferase: TOL_1830. Alternatively: 5-Methyltetrahydropteroyltri-L-glutamate + L-Homocysteine <=> Tetrahydropteroyltri-L-glutamate + L-Methionine (R04405, EC 2.1.1.14). Catalysed by 5-methyltetrahydropteroyltriglutamate--homocysteine methyltransferase: TOL_1380.

[C5 isoprenoid biosynthesis, non-mevalonate pathway (module M00096, partly present)]
(1) D-Glyceraldehyde 3-phosphate + Pyruvate <=> 1-Deoxy-D-xylulose 5-phosphate. Pyruvate + D-Glyceraldehyde 3-phosphate <=> 1-Deoxy-D-xylulose 5-phosphate + CO2 (R05636, EC 2.2.1.7). Catalysed by 1-deoxy-D-xylulose-5-phosphate synthase: TOL_3216.
(2) 1-Deoxy-D-xylulose 5-phosphate <=> 2-C-Methyl-D-erythritol 4-phosphate. 2-C-Methyl-D-erythritol 4-phosphate + NADP+ <=> 1-Deoxy-D-xylulose 5-phosphate + NADPH + H+ (R05688, EC 1.1.1.267). Catalysed by 1-deoxy-D-xylulose-5-phosphate reductoisomerase: TOL_2440.
(3) 2-C-Methyl-D-erythritol 4-phosphate <=> 4-(Cytidine 5'-diphospho)-2-C-methyl-D-erythritol. 2-C-Methyl-D-erythritol 4-phosphate + CTP <=> 4-(Cytidine 5'-diphospho)-2-C-methyl-D-erythritol + Diphosphate (R05633, EC 2.7.7.60). Catalysed by 2-C-methyl-D-erythritol 4-phosphate cytidylyltransferase: TOL_3064.
(4) 4-(Cytidine 5'-diphospho)-2-C-methyl-D-erythritol <=> 2-Phospho-4-(cytidine 5'-diphospho)-2-C-methyl-D-erythritol. 4-(Cytidine 5'-diphospho)-2-C-methyl-D-erythritol + ATP <=> 2-Phospho-4-(cytidine 5'-diphospho)-2-C-methyl-D-erythritol + ADP (R05634, EC 2.7.1.148). Catalysed by 4-diphosphocytidyl-2-C-methyl-D-erythritol kinase: TOL_0831.
(5) 2-Phospho-4-(cytidine 5'-diphospho)-2-C-methyl-D-erythritol <=> 2-C-Methyl-D-erythritol 2,4-cyclodiphosphate. 2-Phospho-4-(cytidine 5'-diphospho)-2-C-methyl-D-erythritol <=> 2-C-Methyl-D-erythritol 2,4-cyclodiphosphate + CMP (R05637, EC 4.6.1.12). Catalysed by 2-C-methyl-D-erythritol 2,4-cyclodiphosphate synthase: TOL_3063.
(6) 2-C-Methyl-D-erythritol 2,4-cyclodiphosphate <=> 1-Hydroxy-2-methyl-2-butenyl 4-diphosphate. 2-C-Methyl-D-erythritol 2,4-cyclodiphosphate + 2 Reduced ferredoxin <=> 1-Hydroxy-2-methyl-2-butenyl 4-diphosphate + H2O + 2 Oxidized ferredoxin (R08689, EC 1.17.7.1). Catalysed by (E)-4-hydroxy-3-methylbut-2-enyl-diphosphate synthase: TOL_0951. Alternatively: 1-Hydroxy-2-methyl-2-butenyl 4-diphosphate + H2O + Oxidized flavodoxin <=> 2-C-Methyl-D-erythritol 2,4-cyclodiphosphate + Reduced flavodoxin (R10859, EC 1.17.7.3). Catalysed by (E)-4-hydroxy-3-methylbut-2-enyl-diphosphate synthase: TOL_0951.
(7) 1-Hydroxy-2-methyl-2-butenyl 4-diphosphate <=> Isopentenyl diphosphate. 1-Hydroxy-2-methyl-2-butenyl 4-diphosphate + 2 Reduced ferredoxin + 2 H+ <=> Isopentenyl diphosphate + 2 Oxidized ferredoxin + H2O (R05884, EC 1.17.7.4). Catalysed by 4-hydroxy-3-methylbut-2-en-1-yl diphosphate reductase: TOL_2876.
(8) Isopentenyl diphosphate <=> Dimethylallyl diphosphate. Reaction R01123. No gene is listed for this step.

[Thiamine biosynthesis, prokaryotes, AIR (+ DXP/glycine) => TMP/TPP (module M00895, partly present)]
(1) Sulfur-carrier protein <=> Adenylyl-[sulfur-carrier protein]. Reaction R07459. No gene is listed for this step.
(2) Adenylyl-[sulfur-carrier protein] <=> Thiocarboxy-[sulfur-carrier protein]. [Enzyme]-S-sulfanylcysteine + Adenylyl-[sulfur-carrier protein] + Reduced acceptor <=> AMP + Thiocarboxy-[sulfur-carrier protein] + [Enzyme]-cysteine + Acceptor (R07461, EC 2.8.1.4). Catalysed by tRNA uracil 4-sulfurtransferase: TOL_1675.
(3) New starting compound: Glycine <=> Iminoglycine. Glycine + Oxygen <=> Iminoglycine + Hydrogen peroxide (R07463, EC 1.4.3.19). Catalysed by glycine oxidase: TOL_2095.
(4) 1-Deoxy-D-xylulose 5-phosphate + Iminoglycine + Thiocarboxy-[sulfur-carrier protein] <=> 2-[(2R,5Z)-2-Carboxy-4-methylthiazol-5(2H)-ylidene]ethyl phosphate. 1-Deoxy-D-xylulose 5-phosphate + Iminoglycine + Thiocarboxy-[sulfur-carrier protein] <=> 2-[(2R,5Z)-2-Carboxy-4-methylthiazol-5(2H)-ylidene]ethyl phosphate + Sulfur-carrier protein + 2 H2O (R10247, EC 2.8.1.10). Catalysed by thiazole synthase: TOL_2093.
(5) 2-[(2R,5Z)-2-Carboxy-4-methylthiazol-5(2H)-ylidene]ethyl phosphate <=> 2-(2-Carboxy-4-methylthiazol-5-yl)ethyl phosphate. Reaction R09977. No gene is listed for this step.
(6) New starting compound: Aminoimidazole ribotide <=> 4-Amino-2-methyl-5-(phosphooxymethyl)pyrimidine. Aminoimidazole ribotide + S-Adenosyl-L-methionine <=> 4-Amino-2-methyl-5-(phosphooxymethyl)pyrimidine + 5'-Deoxyadenosine + L-Methionine + Formate + CO (R03472, EC 4.1.99.17). Catalysed by phosphomethylpyrimidine synthase: TOL_2096.
(7) 4-Amino-2-methyl-5-(phosphooxymethyl)pyrimidine <=> 4-Amino-5-hydroxymethyl-2-methylpyrimidine diphosphate. ATP + 4-Amino-2-methyl-5-(phosphooxymethyl)pyrimidine <=> ADP + 4-Amino-5-hydroxymethyl-2-methylpyrimidine diphosphate (R04509, EC 2.7.4.7). Catalysed by hydroxymethylpyrimidine kinase / phosphomethylpyrimidine kinase / thiamine-phosphate diphosphorylase: TOL_2092.
(8) 4-Amino-5-hydroxymethyl-2-methylpyrimidine diphosphate + 2-(2-Carboxy-4-methylthiazol-5-yl)ethyl phosphate <=> Thiamin monophosphate. 4-Amino-5-hydroxymethyl-2-methylpyrimidine diphosphate + 2-(2-Carboxy-4-methylthiazol-5-yl)ethyl phosphate <=> Thiamin monophosphate + Diphosphate + CO2 (R10712, EC 2.5.1.3). Catalysed by hydroxymethylpyrimidine kinase / phosphomethylpyrimidine kinase / thiamine-phosphate diphosphorylase: TOL_2092.
(9) Thiamin monophosphate <=> Thiamin diphosphate. ATP + Thiamin monophosphate <=> ADP + Thiamin diphosphate (R00617, EC 2.7.4.16). Catalysed by thiamine-monophosphate kinase: TOL_3148.

[PreQ1 biosynthesis, GTP => 7-Aminomethyl-7-deazaguanine (module M00988, partly present)]
(1) GTP <=> Formamidopyrimidine nucleoside triphosphate. Reaction R00428 (TOL_2032), as in step 1 of module M00126.
(2) Formamidopyrimidine nucleoside triphosphate <=> 2,5-Diaminopyrimidine nucleoside triphosphate. Reaction R05046 (TOL_2032), as in step 2 of module M00126.
(3) 2,5-Diaminopyrimidine nucleoside triphosphate <=> 2,5-Diamino-6-(5'-triphosphoryl-3',4'-trihydroxy-2'-oxopentyl)-amino-4-oxopyrimidine. Reaction R05048 (TOL_2032), as in step 3 of module M00126.
(4) 2,5-Diamino-6-(5'-triphosphoryl-3',4'-trihydroxy-2'-oxopentyl)-amino-4-oxopyrimidine <=> 7,8-Dihydroneopterin 3'-triphosphate. Reaction R04639 (TOL_2032), as in step 4 of module M00126.
(5) 7,8-Dihydroneopterin 3'-triphosphate <=> 6-Carboxy-5,6,7,8-tetrahydropterin. Reaction R09959. No gene is listed for this step.
(6) 6-Carboxy-5,6,7,8-tetrahydropterin <=> 7-Carboxy-7-carbaguanine. 6-Carboxy-5,6,7,8-tetrahydropterin <=> 7-Carboxy-7-carbaguanine + Ammonia (R10002, EC 4.3.99.3). Catalysed by 7-carboxy-7-deazaguanine synthase: TOL_2457.
(7) 7-Carboxy-7-carbaguanine <=> 7-Cyano-7-carbaguanine. 2 ATP + Ammonia + 7-Carboxy-7-carbaguanine <=> 2 AMP + 2 Diphosphate + 7-Cyano-7-carbaguanine (R09978, EC 6.3.4.20). Catalysed by 7-cyano-7-deazaguanine synthase: TOL_2456.
(8) 7-Cyano-7-carbaguanine <=> 7-Aminomethyl-7-carbaguanine. 7-Aminomethyl-7-carbaguanine + 2 NADP+ <=> 7-Cyano-7-carbaguanine + 2 NADPH + 2 H+ (R07605, EC 1.7.1.13). Catalysed by 7-cyano-7-deazaguanine reductase: TOL_1938.

[De novo pyrimidine biosynthesis, glutamine (+ PRPP) => UMP (module M00051, partly present)]
(1) L-Glutamine <=> Carbamoyl phosphate. 2 ATP + L-Glutamine + HCO3- + H2O <=> 2 ADP + Orthophosphate + L-Glutamate + Carbamoyl phosphate (R00575, EC 6.3.5.5). Catalysed by carbamoyl-phosphate synthase large subunit: TOL_2732; carbamoyl-phosphate synthase small subunit: TOL_2733.
(2) Carbamoyl phosphate <=> N-Carbamoyl-L-aspartate. Carbamoyl phosphate + L-Aspartate <=> Orthophosphate + N-Carbamoyl-L-aspartate (R01397, EC 2.1.3.2). Catalysed by aspartate carbamoyltransferase catalytic subunit: TOL_0265.
(3) N-Carbamoyl-L-aspartate <=> (S)-Dihydroorotate. (S)-Dihydroorotate + H2O <=> N-Carbamoyl-L-aspartate (R01993, EC 3.5.2.3). Catalysed by dihydroorotase: TOL_0264, TOL_2395.
(4) (S)-Dihydroorotate <=> Orotate. (S)-Dihydroorotate + Quinone <=> Orotate + Hydroquinone (R01868, EC 1.3.5.2). Catalysed by dihydroorotate dehydrogenase: TOL_1196.
(5) Orotate + 5-Phospho-alpha-D-ribose 1-diphosphate <=> Orotidine 5'-phosphate. Orotidine 5'-phosphate + Diphosphate <=> Orotate + 5-Phospho-alpha-D-ribose 1-diphosphate (R01870, EC 2.4.2.10). Catalysed by orotate phosphoribosyltransferase: TOL_0204.
(6) Orotidine 5'-phosphate <=> UMP. Orotidine 5'-phosphate <=> UMP + CO2 (R00965, EC 4.1.1.23). Catalysed by orotidine-5'-phosphate decarboxylase: TOL_2281.

[Glyoxylate cycle (module M00012, partly present)]
(1) Acetyl-CoA + Oxaloacetate <=> Citrate. Reaction R00351 (TOL_1489, TOL_1636), as in step 1 of module M00009.
(2) Citrate <=> cis-Aconitate. Reaction R01325 (TOL_1956, TOL_1693, TOL_1963), as in step 2 of module M00009.
(3) cis-Aconitate <=> Isocitrate. Reaction R01900 (TOL_1956, TOL_1693, TOL_1963), as in step 2 of module M00009.
(4) Isocitrate <=> Glyoxylate. Isocitrate <=> Succinate + Glyoxylate (R00479, EC 4.1.3.1). Catalysed by isocitrate/methylisocitrate lyase: TOL_2424.
(5) Acetyl-CoA + Glyoxylate <=> (S)-Malate. (S)-Malate + CoA <=> Acetyl-CoA + H2O + Glyoxylate (R00472, EC 2.3.3.9). Catalysed by malate synthase: TOL_1892.
(6) (S)-Malate <=> Oxaloacetate. Reaction R00342. No gene is listed for this step.

[Purine degradation, xanthine => urea (module M00546, partly present)]
(1) Xanthine <=> Urate. Reaction R02103 (TOL_3285, TOL_3284), as in step 7 of module M00958.
(2) Urate <=> 5-Hydroxyisourate. Reaction R02106 or R09514. No gene is listed for this step.
(3) 5-Hydroxyisourate <=> 5-Hydroxy-2-oxo-4-ureido-2,5-dihydro-1H-imidazole-5-carboxylate. 5-Hydroxyisourate + H2O <=> 5-Hydroxy-2-oxo-4-ureido-2,5-dihydro-1H-imidazole-5-carboxylate (R06601, EC 3.5.2.17). Catalysed by 5-hydroxyisourate hydrolase: TOL_3280.
(4) 5-Hydroxy-2-oxo-4-ureido-2,5-dihydro-1H-imidazole-5-carboxylate <=> (S)-Allantoin. 5-Hydroxy-2-oxo-4-ureido-2,5-dihydro-1H-imidazole-5-carboxylate <=> (S)-Allantoin + CO2 (R06604, EC 4.1.1.97). Catalysed by 2-oxo-4-hydroxy-4-carboxy-5-ureidoimidazoline decarboxylase: TOL_3281.
(5) (S)-Allantoin <=> Allantoate. (S)-Allantoin + H2O <=> Allantoate (R02425, EC 3.5.2.5). Catalysed by allantoinase: TOL_3276.
(6) Allantoate <=> Urea. Allantoate + H2O <=> (S)-Ureidoglycolate + Urea (R02422, EC 3.5.3.4). Catalysed by allantoicase: TOL_3282.

[Assimilatory sulfate reduction, sulfate => H2S (module M00176, partly present)]
(1) Sulfate <=> Adenylyl sulfate. ATP + Sulfate <=> Diphosphate + Adenylyl sulfate (R00529, EC 2.7.7.4). Catalysed by sulfate adenylyltransferase subunit 1: TOL_1293; sulfate adenylyltransferase subunit 2: TOL_1294, TOL_3714.
(2) Adenylyl sulfate <=> 3'-Phosphoadenylyl sulfate. ATP + Adenylyl sulfate <=> ADP + 3'-Phosphoadenylyl sulfate (R00509, EC 2.7.1.25). Catalysed by adenylylsulfate kinase: TOL_2575.
(3) 3'-Phosphoadenylyl sulfate <=> Sulfite. Thioredoxin + 3'-Phosphoadenylyl sulfate <=> Thioredoxin disulfide + Sulfite + Adenosine 3',5'-bisphosphate (R02021, EC 1.8.4.8). Catalysed by phosphoadenosine phosphosulfate reductase: TOL_1619, TOL_2640.
(4) Sulfite <=> Hydrogen sulfide. Hydrogen sulfide + 3 NADP+ + 3 H2O <=> Sulfite + 3 NADPH + 3 H+ (R00858, EC 1.8.1.2). Catalysed by sulfite reductase (NADPH) hemoprotein beta-component: TOL_1833.

[C10-C20 isoprenoid biosynthesis, bacteria (module M00364, partly present)]
(1) Dimethylallyl diphosphate + Isopentenyl diphosphate <=> Geranyl diphosphate. Dimethylallyl diphosphate + Isopentenyl diphosphate <=> Diphosphate + Geranyl diphosphate (R01658, EC 2.5.1.1). Catalysed by geranylgeranyl diphosphate synthase, type II: TOL_3217.
(2) Geranyl diphosphate + Isopentenyl diphosphate <=> trans,trans-Farnesyl diphosphate. Geranyl diphosphate + Isopentenyl diphosphate <=> Diphosphate + trans,trans-Farnesyl diphosphate (R02003, EC 2.5.1.10). Catalysed by geranylgeranyl diphosphate synthase, type II: TOL_3217.
(3) trans,trans-Farnesyl diphosphate + Isopentenyl diphosphate <=> Geranylgeranyl diphosphate. trans,trans-Farnesyl diphosphate + Isopentenyl diphosphate <=> Diphosphate + Geranylgeranyl diphosphate (R02061, EC 2.5.1.29). Catalysed by geranylgeranyl diphosphate synthase, type II: TOL_3217.
